One subsystem of KBase model GCF_000422165.1, a genome-scale metabolic model of Lactobacillus helveticus CNRZ32: 51 reactions and 35 genes.
The model file names no subsystems; reactions are grouped by the subsystem or pathway that their identifiers have in BiGG, VMH, KEGG or MetaCyc, so a group may be only a fragment of its pathway.

1. L-methionine R-oxide transport via ABC system
   H2O [cytosol] + ATP [cytosol] + L-methionine R-oxide [extracellular space] → ADP [cytosol] + Phosphate [cytosol] + H+ [cytosol] + L-methionine R-oxide [cytosol]
   Genes: LHE_RS16640 and LHE_RS16650

2. Lead (Pb+2) ABC transporter
   H2O [cytosol] + ATP [cytosol] + Pb [cytosol] → ADP [cytosol] + Phosphate [cytosol] + H+ [cytosol] + Pb [extracellular space]
   Genes: LHE_RS22715 and LHE_RS12855

3. glycine transport in/out via proton symport, EC 2.A.3.1.-
   Glycine [extracellular space] + H+ [extracellular space] ⇌ Glycine [cytosol] + H+ [cytosol]
   Genes: LHE_RS12545 and LHE_RS14220

4. oligopeptide-transporting ATPase, EC 3.6.3.23, 3.A.1.5.-
   H2O [cytosol] + ATP [cytosol] + L-alanylglycine [extracellular space] → ADP [cytosol] + Phosphate [cytosol] + H+ [cytosol] + L-alanylglycine [cytosol]
   Genes: (LHE_RS22420 and LHE_RS19130) or (LHE_RS22430 and LHE_RS19120) or (LHE_RS22425 and LHE_RS19135) or (LHE_RS19110 and LHE_RS19115 and LHE_RS19565 and LHE_RS22445 and LHE_RS22450)

5. Dipeptide transport via ABC system (ala-thr), EC 3.A.1.5.-
   H2O [cytosol] + ATP [cytosol] + ala-L-Thr-L [extracellular space] → ADP [cytosol] + Phosphate [cytosol] + H+ [cytosol] + ala-L-Thr-L [cytosol]
   Genes: (LHE_RS22420 and LHE_RS19130) or (LHE_RS22430 and LHE_RS19120) or (LHE_RS22425 and LHE_RS19135) or (LHE_RS19110 and LHE_RS19115 and LHE_RS19565 and LHE_RS22445 and LHE_RS22450)

6. Dipeptide transport via ABC system (ala-glu), EC 3.A.1.5.-
   H2O [cytosol] + ATP [cytosol] + ala-L-glu-L [extracellular space] → ADP [cytosol] + Phosphate [cytosol] + H+ [cytosol] + ala-L-glu-L [cytosol]
   Genes: (LHE_RS22420 and LHE_RS19130) or (LHE_RS22430 and LHE_RS19120) or (LHE_RS22425 and LHE_RS19135) or (LHE_RS19110 and LHE_RS19115 and LHE_RS19565 and LHE_RS22445 and LHE_RS22450)

7. salicin transport via PEP:Pyr PTS
   Phosphoenolpyruvate [cytosol] + Salicin [extracellular space] ⇌ Pyruvate [cytosol] + Salicin-6P [cytosol]
   Genes: LHE_RS15650 and LHE_RS15250

8. glycerol-3-phosphate transport in via proton symport
   H+ [extracellular space] + Glycerol-3-phosphate [extracellular space] ⇌ H+ [cytosol] + Glycerol-3-phosphate [cytosol]
   Genes: LHE_RS13860 and LHE_RS13305

9. Branched chain amino acid:H+ symporter (Leucine)
   H+ [extracellular space] + L-Leucine [extracellular space] ⇌ H+ [cytosol] + L-Leucine [cytosol]
   Genes: LHE_RS17795

10. oligopeptide-transporting ATPase, EC 3.6.3.23, 3.A.1.5.-
   H2O [cytosol] + ATP [cytosol] + Cys-Gly [extracellular space] → ADP [cytosol] + Phosphate [cytosol] + H+ [cytosol] + Cys-Gly [cytosol]
   Genes: (LHE_RS22420 and LHE_RS19130) or (LHE_RS22430 and LHE_RS19120) or (LHE_RS22425 and LHE_RS19135) or (LHE_RS19110 and LHE_RS19115 and LHE_RS19565 and LHE_RS22445 and LHE_RS22450)

11. Ammonia transport via diffusion
   NH3 [extracellular space] ⇌ NH3 [cytosol]
   Genes: LHE_RS22680

12. oligopeptide-transporting ATPase, EC 3.6.3.23, 3.A.1.5.-
   H2O [cytosol] + ATP [cytosol] + Gly-Met [extracellular space] → ADP [cytosol] + Phosphate [cytosol] + H+ [cytosol] + Gly-Met [cytosol]
   Genes: (LHE_RS22420 and LHE_RS19130) or (LHE_RS22430 and LHE_RS19120) or (LHE_RS22425 and LHE_RS19135) or (LHE_RS19110 and LHE_RS19115 and LHE_RS19565 and LHE_RS22445 and LHE_RS22450)

13. oligopeptide-transporting ATPase, EC 3.6.3.23, 3.A.1.5.-
   H2O [cytosol] + ATP [cytosol] + ala-L-asp-L [extracellular space] → ADP [cytosol] + Phosphate [cytosol] + H+ [cytosol] + ala-L-asp-L [cytosol]
   Genes: (LHE_RS22420 and LHE_RS19130) or (LHE_RS22430 and LHE_RS19120) or (LHE_RS22425 and LHE_RS19135) or (LHE_RS19110 and LHE_RS19115 and LHE_RS19565 and LHE_RS22445 and LHE_RS22450)

14. Branched chain amino acid:H+ symporter (Isoleucine)
   H+ [extracellular space] + L-Isoleucine [extracellular space] ⇌ H+ [cytosol] + L-Isoleucine [cytosol]
   Genes: LHE_RS17795

15. Gly-Phe ABC transporters, EC 3.A.1.5.-
   H2O [cytosol] + ATP [cytosol] + Gly-Phe [extracellular space] → ADP [cytosol] + Phosphate [cytosol] + H+ [cytosol] + Gly-Phe [cytosol]
   Genes: (LHE_RS22420 and LHE_RS19130) or (LHE_RS22430 and LHE_RS19120) or (LHE_RS22425 and LHE_RS19135) or (LHE_RS19110 and LHE_RS19115 and LHE_RS19565 and LHE_RS22445 and LHE_RS22450)

16. D-serine transport via proton symport, EC 2.A.3.1.-
   H+ [extracellular space] + D-Serine [extracellular space] ⇌ H+ [cytosol] + D-Serine [cytosol]
   Genes: LHE_RS12545 and LHE_RS14220

17. SERt2, EC 2.A.42.-.-
   L-Serine [extracellular space] + H+ [extracellular space] ⇌ L-Serine [cytosol] + H+ [cytosol]
   Genes: LHE_RS12545 and LHE_RS14220

18. Gly-Cys ABC transporters, EC 3.A.1.5.-
   H2O [cytosol] + ATP [cytosol] + Gly-Cys [extracellular space] → ADP [cytosol] + Phosphate [cytosol] + H+ [cytosol] + Gly-Cys [cytosol]
   Genes: (LHE_RS22420 and LHE_RS19130) or (LHE_RS22430 and LHE_RS19120) or (LHE_RS22425 and LHE_RS19135) or (LHE_RS19110 and LHE_RS19115 and LHE_RS19565 and LHE_RS22445 and LHE_RS22450)

19. Xanthine ion-coupled transport, EC 2.A.40.-.-
   H+ [extracellular space] + XAN [extracellular space] ⇌ H+ [cytosol] + XAN [cytosol]
   Genes: LHE_RS22245

20. oligopeptide-transporting ATPase, EC 3.6.3.23, 3.A.1.5.-
   H2O [cytosol] + ATP [cytosol] + Gly-Gln [extracellular space] → ADP [cytosol] + Phosphate [cytosol] + H+ [cytosol] + Gly-Gln [cytosol]
   Genes: (LHE_RS22420 and LHE_RS19130) or (LHE_RS22430 and LHE_RS19120) or (LHE_RS22425 and LHE_RS19135) or (LHE_RS19110 and LHE_RS19115 and LHE_RS19565 and LHE_RS22445 and LHE_RS22450)

21. riboflavin transport in via proton symport
   H+ [extracellular space] + Riboflavin [extracellular space] ⇌ H+ [cytosol] + Riboflavin [cytosol]
   Genes: LHE_RS17070

22. D-alanine transport via proton symport, EC 2.A.3.1.-
   H+ [extracellular space] + D-Alanine [extracellular space] ⇌ H+ [cytosol] + D-Alanine [cytosol]
   Genes: (LHE_RS12545 and LHE_RS14220) or (LHE_RS12545 and LHE_RS14220)

23. Arsenate transporter
   Arsenate [cytosol] → Arsenate [extracellular space]
   Genes: LHE_RS12025

24. ZN2t4
   Zn2+ [cytosol] + H+ [extracellular space] + K+ [extracellular space] ⇌ Zn2+ [extracellular space] + H+ [cytosol] + K+ [cytosol]
   Genes: LHE_RS21695

25. Gly-Try ABC transporters, EC 3.A.1.5.-
   H2O [cytosol] + ATP [cytosol] + Gly-Tyr [extracellular space] → ADP [cytosol] + Phosphate [cytosol] + H+ [cytosol] + Gly-Tyr [cytosol]
   Genes: (LHE_RS22420 and LHE_RS19130) or (LHE_RS22430 and LHE_RS19120) or (LHE_RS22425 and LHE_RS19135) or (LHE_RS19110 and LHE_RS19115 and LHE_RS19565 and LHE_RS22445 and LHE_RS22450)

26. Proton sodium antiport
   H+ [cytosol] + Na+ [extracellular space] ⇌ H+ [extracellular space] + Na+ [cytosol]
   Genes: (LHE_RS22545 and LHE_RS12400) or (LHE_RS22545 and LHE_RS12400)

27. cobalt transport in/out via permease (no H+)
   Co2+ [cytosol] ⇌ Co2+ [extracellular space]
   Genes: LHE_RS14095

28. L-methionine S-oxide transport via ABC system
   H2O [cytosol] + ATP [cytosol] + L-Methionine S-oxide [extracellular space] → ADP [cytosol] + Phosphate [cytosol] + H+ [cytosol] + L-Methionine S-oxide [cytosol]
   Genes: LHE_RS16650 and LHE_RS16640

29. oligopeptide-transporting ATPase, EC 3.6.3.23, 3.A.1.5.-
   H2O [cytosol] + ATP [cytosol] + Ala-Leu [extracellular space] → ADP [cytosol] + Phosphate [cytosol] + H+ [cytosol] + Ala-Leu [cytosol]
   Genes: (LHE_RS22420 and LHE_RS19130) or (LHE_RS22430 and LHE_RS19120) or (LHE_RS22425 and LHE_RS19135) or (LHE_RS19110 and LHE_RS19115 and LHE_RS19565 and LHE_RS22445 and LHE_RS22450)

30. cadminum transport out via antiport
   H+ [extracellular space] + K+ [extracellular space] + Cd2+ [cytosol] ⇌ H+ [cytosol] + K+ [cytosol] + Cd2+ [extracellular space]
   Genes: LHE_RS21695

31. oligopeptide-transporting ATPase, EC 3.6.3.23
   H2O [cytosol] + ATP [cytosol] + gly-asp-L [extracellular space] → ADP [cytosol] + Phosphate [cytosol] + H+ [cytosol] + gly-asp-L [cytosol]
   Genes: (LHE_RS22420 and LHE_RS19130) or (LHE_RS22430 and LHE_RS19120) or (LHE_RS22425 and LHE_RS19135) or (LHE_RS19110 and LHE_RS19115 and LHE_RS19565 and LHE_RS22445 and LHE_RS22450)

32. Hypoxanthine ion-coupled transport
   H+ [extracellular space] + HYXN [extracellular space] ⇌ H+ [cytosol] + HYXN [cytosol]
   Genes: LHE_RS22690 and LHE_RS22665 and LHE_RS22640

33. Dipeptide transport via ABC system (gly-pro-L), EC 3.A.1.5.-
   H2O [cytosol] + ATP [cytosol] + gly-pro-L [extracellular space] → ADP [cytosol] + Phosphate [cytosol] + H+ [cytosol] + gly-pro-L [cytosol]
   Genes: (LHE_RS22420 and LHE_RS19130) or (LHE_RS22430 and LHE_RS19120) or (LHE_RS22425 and LHE_RS19135) or (LHE_RS19110 and LHE_RS19115 and LHE_RS19565 and LHE_RS22445 and LHE_RS22450)

34. Gly-Leu ABC transporters, EC 3.A.1.5.-
   H2O [cytosol] + ATP [cytosol] + Gly-Leu [extracellular space] → ADP [cytosol] + Phosphate [cytosol] + H+ [cytosol] + Gly-Leu [cytosol]
   Genes: (LHE_RS22420 and LHE_RS19130) or (LHE_RS22430 and LHE_RS19120) or (LHE_RS22425 and LHE_RS19135) or (LHE_RS19110 and LHE_RS19115 and LHE_RS19565 and LHE_RS22445 and LHE_RS22450)

35. Biotin ABC transporter
   H2O [cytosol] + ATP [cytosol] + BIOT [extracellular space] → ADP [cytosol] + Phosphate [cytosol] + H+ [cytosol] + BIOT [cytosol]
   Genes: LHE_RS12965

36. O2 transport via diffusion
   O2 [extracellular space] ⇌ O2 [cytosol]

37. Dipeptide transport via ABC system (gly-glu)
   H2O [cytosol] + ATP [cytosol] + gly-glu-L [extracellular space] → ADP [cytosol] + Phosphate [cytosol] + H+ [cytosol] + gly-glu-L [cytosol]
   Genes: (LHE_RS22420 and LHE_RS19130) or (LHE_RS22430 and LHE_RS19120) or (LHE_RS22425 and LHE_RS19135) or (LHE_RS19110 and LHE_RS19115 and LHE_RS19565 and LHE_RS22445 and LHE_RS22450)

38. L-valine transport in via proton symport
   H+ [extracellular space] + L-Valine [extracellular space] ⇌ H+ [cytosol] + L-Valine [cytosol]
   Genes: LHE_RS17795

39. oligopeptide-transporting ATPase, EC 3.6.3.23, 3.A.1.5.-
   H2O [cytosol] + ATP [cytosol] + Ala-Gln [extracellular space] → ADP [cytosol] + Phosphate [cytosol] + H+ [cytosol] + Ala-Gln [cytosol]
   Genes: (LHE_RS22420 and LHE_RS19130) or (LHE_RS22430 and LHE_RS19120) or (LHE_RS22425 and LHE_RS19135) or (LHE_RS19110 and LHE_RS19115 and LHE_RS19565 and LHE_RS22445 and LHE_RS22450)

40. Uracil permease, EC 2.A.40.-.-
   H+ [extracellular space] + Uracil [extracellular space] ⇌ H+ [cytosol] + Uracil [cytosol]
   Genes: LHE_RS14985

41. Dipeptide transport via ABC system (met-ala), EC 3.A.1.5.-
   H2O [cytosol] + ATP [cytosol] + met-L-ala-L [extracellular space] → ADP [cytosol] + Phosphate [cytosol] + H+ [cytosol] + met-L-ala-L [cytosol]
   Genes: (LHE_RS22420 and LHE_RS19130) or (LHE_RS22430 and LHE_RS19120) or (LHE_RS22425 and LHE_RS19135) or (LHE_RS19110 and LHE_RS19115 and LHE_RS19565 and LHE_RS22445 and LHE_RS22450)

42. Dipeptide transport via ABC system (gly-asn), EC 3.A.1.5.-
   H2O [cytosol] + ATP [cytosol] + gly-asn-L [extracellular space] → ADP [cytosol] + Phosphate [cytosol] + H+ [cytosol] + gly-asn-L [cytosol]
   Genes: (LHE_RS22420 and LHE_RS19130) or (LHE_RS22430 and LHE_RS19120) or (LHE_RS22425 and LHE_RS19135) or (LHE_RS19110 and LHE_RS19115 and LHE_RS19565 and LHE_RS22445 and LHE_RS22450)

43. oligopeptide-transporting ATPase, EC 3.6.3.23, 3.A.1.5.-
   H2O [cytosol] + ATP [cytosol] + Ala-His [extracellular space] → ADP [cytosol] + Phosphate [cytosol] + H+ [cytosol] + Ala-His [cytosol]
   Genes: (LHE_RS22420 and LHE_RS19130) or (LHE_RS22430 and LHE_RS19120) or (LHE_RS22425 and LHE_RS19135) or (LHE_RS19110 and LHE_RS19115 and LHE_RS19565 and LHE_RS22445 and LHE_RS22450)

44. CO2 transporter via diffusion
   CO2 [extracellular space] ⇌ CO2 [cytosol]

45. Nitrogen exchange, diffusion
   N2 [cytosol] → N2 [extracellular space]

46. chlorideion transport out via diffusion
   Cl- [extracellular space] → Cl- [cytosol]

47. sulfate transport in via proton symport, EC 2.A.53.-.-
   Sulfate [extracellular space] + H+ [extracellular space] → Sulfate [cytosol] + H+ [cytosol]

48. Copper transport via ABC system
   H2O [cytosol] + ATP [cytosol] + Cu2+ [extracellular space] → ADP [cytosol] + Phosphate [cytosol] + Cu2+ [cytosol] + H+ [cytosol]
   Genes: LHE_RS22715 and LHE_RS12855

49. Copper-transporting ATPase, EC 3.6.3.-, 3.6.3.4, 3.A.3.-.-
   H2O [cytosol] + ATP [cytosol] + Cu2+ [cytosol] → ADP [cytosol] + Phosphate [cytosol] + Cu2+ [extracellular space] + H+ [cytosol]
   Genes: LHE_RS22715 and LHE_RS12855

50. Mg2+-importing ATPase, EC 3.6.3.2, 7.2.2.m
   H2O [cytosol] + ATP [cytosol] + Mg [extracellular space] → ADP [cytosol] + Phosphate [cytosol] + H+ [cytosol] + Mg [cytosol]

51. magnesium transport in/out via permease (no H+), EC 1.A.35.-.-
   Mg [cytosol] ⇌ Mg [extracellular space]
   Genes: LHE_RS14095

Genes: LHE_RS16640, LHE_RS16650, LHE_RS22715, LHE_RS12855, LHE_RS12545, LHE_RS14220, LHE_RS22420, LHE_RS19130, LHE_RS22430, LHE_RS19120, LHE_RS22425, LHE_RS19135, LHE_RS19110, LHE_RS19115, LHE_RS19565, LHE_RS22445, LHE_RS22450, LHE_RS15650, LHE_RS15250, LHE_RS13860, LHE_RS13305, LHE_RS17795, LHE_RS22680, LHE_RS22245, LHE_RS17070, LHE_RS12025, LHE_RS21695, LHE_RS22545, LHE_RS12400, LHE_RS14095, LHE_RS22690, LHE_RS22665, LHE_RS22640, LHE_RS12965, LHE_RS14985

Subsystem: Transport